One subsystem of KBase model GCF_000014865.1, a genome-scale metabolic model of Magnetococcus marinus MC-1: 3 reactions and 5 genes.
The model file names no subsystems; reactions are grouped by the subsystem or pathway that their identifiers have in BiGG, VMH, KEGG or MetaCyc, so a group may be only a fragment of its pathway.

reaction | equation | compartment | EC | gene rule | PMID
L-cysteinylglycine dipeptidase | H2O + Cys-Gly <=> Glycine + L-Cysteine | cytosol | 3.4.11.1, 3.4.11.2, 3.4.11.23 | MMC1_RS15480 or MMC1_RS13685 or MMC1_RS09815 | -
gamma-L-Glutamyl-L-cysteine:glycine ligase (ADP-forming) | ATP + Glycine + gamma-Glutamylcysteine => ADP + Phosphate + GSH + H+ | cytosol | 6.3.2.3 | MMC1_RS15795 | -
L-Glutamate:L-cysteine gamma-ligase (ADP-forming) | ATP + L-Glutamate + L-Cysteine => ADP + Phosphate + H+ + gamma-Glutamylcysteine | cytosol | 6.3.2.2 | MMC1_RS18915 | -

Subsystem: Glutathione metabolism